AGORA2 Escherichia coli ATCC 25922: genome-scale metabolic model of Escherichia coli ATCC 25922 (version 2.01)
AGORA2 reconstructs the metabolism of human-associated microbes: drafts from KBase/ModelSEED refined with the DEMETER pipeline (Heinken et al. 2023, PMID 36658342).

The model has 3562 reactions, 3099 metabolites and 1434 genes. Metabolites by compartment: cytosol 1997, extracellular space 551, periplasm 551.

Subsystems (reactions, genes):
- Transport, periplasmatic: 1137, 0
- Exchange/demand reaction: 571, 113
- Glycerophospholipid metabolism: 205, 76
- Drug metabolism: 182, 4
- Fatty acid synthesis: 133, 15
- Nucleotide interconversion: 86, 76
- Arginine and proline metabolism: 47, 76
- Cell wall biosynthesis: 40, 37
- Reactions with no subsystem: 39, 18
- Glycolysis/gluconeogenesis: 38, 69
- Pyruvate metabolism: 34, 79
- Xenobiotics metabolism: 34, 40
- Valine, leucine, and isoleucine metabolism: 31, 40
- Lipopolysaccharide biosynthesis: 31, 34
- Pentose and glucuronate interconversions: 30, 59
- Pentose phosphate pathway: 30, 43
- Methionine and cysteine metabolism: 30, 42
- Folate metabolism: 29, 32
- Fructose and mannose metabolism: 29, 64
- Ubiquinone and other terpenoid-quinone biosynthesis: 28, 18
- Citric acid cycle: 26, 46
- Starch and sucrose metabolism: 26, 28
- Flavonoid, isoflavonoid, and polyphenol metabolism: 23, 21
- Glycine, serine, alanine, and threonine metabolism: 23, 41
- Pyrimidine synthesis: 23, 22
- Fatty acid oxidation: 22, 24
- Lysine metabolism: 21, 25
- Glyoxylate and dicarboxylate metabolism: 20, 41
- Vitamin B12 metabolism: 20, 13
- NAD metabolism: 20, 31
- Terpenoid backbone biosynthesis: 20, 17
- Phenylalanine metabolism: 20, 28
- Biotin metabolism: 19, 12
- Tryptophan metabolism: 18, 29
- Aminosugar metabolism: 18, 35
- Peptide metabolism: 18, 10
- Purine catabolism: 17, 28
- Pyrimidine catabolism: 16, 22
- Propanoate metabolism: 16, 32
- Miscellaneous: 16, 27
- Vitamin B2 metabolism: 16, 23
- Histidine metabolism: 16, 18
- Vitamin B6 metabolism: 15, 22
- Sulfur metabolism: 15, 23
- Thiamine metabolism: 15, 23
- Galactose metabolism: 15, 25
- CoA synthesis: 13, 11
- Purine synthesis: 13, 15
- Sphingolipid metabolism: 13, 8
- Glutathione metabolism: 12, 24
- Glutamate metabolism: 12, 20
- Alanine and aspartate metabolism: 12, 19
- Inositol phosphate metabolism: 11, 10
- Butanoate metabolism: 10, 12
- Tyrosine metabolism: 9, 21
- Heme synthesis: 9, 11
- Ascorbate and aldarate metabolism: 8, 11
- Beta-alanine metabolism: 8, 17
- Urea cycle: 8, 18
- Nucleotide sugar metabolism: 7, 16
- N-glycan degradation: 7, 8
- Bile acid metabolism: 6, 2
- Others: 6, 8
- Methane metabolism: 5, 6
- Plant polysaccharide degradation: 5, 4
- Cholesterol metabolism: 5, 5
- O-glycan degradation: 5, 3
- Unassigned: 5, 8
- Aminobenzoate degradation: 4, 6
- Nucleotide salvage pathway: 4, 6
- Phenylpropanoid biosynthesis: 4, 2
- Squalene and cholesterol synthesis: 4, 7
- Primary amine metabolism: 4, 6
- Geraniol degradation: 4, 11
- Nitrogen metabolism: 4, 4
- Vitamin A metabolism: 4, 13
- Zeatin biosynthesis: 3, 4
- Fluorobenzoate degradation: 3, 1
- Benzoate degradation: 3, 2
- Steroid metabolism: 3, 5
- Tetrahydrobiopterin metabolism: 3, 2
- Fatty acid biosynthesis: 3, 2
- Taurine and hypotaurine metabolism: 3, 7
- ROS detoxification: 3, 8
- Toluene degradation: 2, 3
- Atrazine degradation: 2, 2
- Oxidative phosphorylation: 2, 3
- Biosynthesis of siderophore group nonribosomal peptides: 2, 5
- Diterpenoid biosynthesis: 2, 1
- tRNA Charging: 2, 3
- Bile acid synthesis: 2, 11
- Histone phosphorylation: 2, 5
- Limonene and pinene degradation: 2, 3
- Naphthalene degradation: 2, 5
- CoA catabolism: 2, 3
- Isoquinoline alkaloid biosynthesis: 2, 2
- Selenoamino acid metabolism: 2, 6
- Carbon fixation pathways in prokaryotes: 1, 5
- Glycine, serine and threonine metabolism: 1, 1
- Ether lipid metabolism: 1, 1
- Transport, extracellular: 1, 0
- C5-branched dibasic acid metabolism: 1, 2
- Nicotine degradation: 1, 1
- Heparan sulfate degradation: 1, 1
- Glycosphingolipid metabolism: 1, 2
- Arachidonic acid metabolism: 1, 2
- D-Arginine and D-ornithine metabolism: 1, 2
- Cyanoamino acid metabolism: 1, 2
- Lipoate metabolism: 1, 2
- Carbon fixation in photosynthetic organisms: 1, 1